One subsystem of AGORA2 Shigella flexneri 2930 71, a genome-scale metabolic model of Shigella flexneri 2930 71, version 2.01: 20 reactions and 21 genes.

reaction | equation | compartment | EC | gene rule | PMID
Methyltransferase | 5 Methyltetrahydropteroyltri L glutamate + S-Adenosyl-L-homocysteine + H+ ⇌ S-Adenosyl-L-methionine + Tetrahydropteroyltri L glutamate | cytosol | 2.1.1.- | SF293071_RS03520 | -
S-adenosylhomocysteine nucleosidase reversible | S-Adenosyl-L-homocysteine + H2O ⇌ Adenine + S-Ribosyl-L-homocysteine | cytosol | 3.2.2.9 | SF293071_RS19035 and SF293071_RS19035 | -
S-ribosylhomocysteine cleavage enzyme | S-Ribosyl-L-homocysteine → 4,5-dihydroxy-2,3-pentanedione + L-homocysteine | cytosol | 4.4.1.21 | SF293071_RS07495 | -
Cystathionine Beta-Synthase | L-homocysteine + L-serine → L-cystathionine + H2O | cytosol | 4.2.1.22 | 766159.3.2904_5.peg or 766159.3.2914_7.peg | -
cystathionine b-lyase | L-cystathionine + H2O → L-homocysteine + Ammonium + Pyruvate | cytosol | 4.4.1.8 | 766159.3.3531_18.peg | -
Methionine Synthase | 5-Methyltetrahydrofolate + L-homocysteine → H+ + L-methionine + 5,6,7,8-Tetrahydrofolate | cytosol | 2.1.1.13 | 766159.3.3964.peg | -
Methionine Adenosyltransferase | ATP + H2O + L-methionine → S-Adenosyl-L-methionine + phosphate + Diphosphate | cytosol | 2.5.1.6 | SF293071_RS06470 | -
L-methionine-S-oxide reductase, reversible | L-Methionine Sulfoxide + Reduced thioredoxin ⇌ H2O + L-methionine + Oxidized thioredoxin | cytosol | 1.8.4.13, 1.8.4.14 | SF293071_RS00760 | -
cysteine synthase (Thiosulfate) | O-Acetyl-L-serine + Reduced thioredoxin + thiosulfate(2-) ⇌ Acetate + L-cysteine + H+ + Sulfite + Oxidized thioredoxin | cytosol | 2.5.1.47 | SF293071_RS08495 | -
Cysteine Desulfhydrase | L-cysteine + H2O → Hydrogen sulfide + Ammonium + Pyruvate | cytosol | 4.4.1.1 | SF293071_RS05975 | -
cysteine synthase | O-Acetyl-L-serine + Hydrogen sulfide → Acetate + L-cysteine + H+ | cytosol | 2.5.1.47 | 766159.3.2904_5.peg or 766159.3.2914_7.peg | -
O-Acetyl-L-homoserine succinate-lyase (adding cysteine) | O-Acetyl-L-homoserine + L-cysteine → Acetate + L-cystathionine + H+ | cytosol | 2.5.1.48 | 766159.3.4013.peg | -
O-succinylhomoserine lyase reversible | L-cysteine + O-Succinyl-L-homoserine ⇌ L-cystathionine + H+ + Succinate | cytosol | 4.2.99.9 | SF293071_RS04045 | -
O-succinylhomoserine lyase (elimination), reversible | H2O + O-Succinyl-L-homoserine ⇌ 2-Oxobutanoate + H+ + Ammonium + Succinate | cytosol | 4.2.99.9 | SF293071_RS04045 | -
5 methyltetrahydropteroyltriglutamate homocysteine S methyltransferase | 5 Methyltetrahydropteroyltri L glutamate + L-homocysteine → L-methionine + Tetrahydropteroyltri L glutamate | cytosol | 2.1.1.14 | 766159.3.4134_18.peg | -
homoserine O-succinyltransferase | L-homoserine + Succinyl-CoA → CoA + O-Succinyl-L-homoserine | cytosol | 2.3.1.46 | 766159.3.3973.peg | -
RE3009C | Phosphoadenosine phosphosulfate + Reduced thioredoxin → 2 H+ + adenosine 3,5-bismonophosphate(4-) + Sulfite + Oxidized thioredoxin | cytosol | - | SF293071_RS07175 and unknown gene | -
Serine acetyltransferase (EC 2.3.1.30) | Acetyl-CoA + L-serine → O-Acetyl-L-serine + CoA | cytosol | 2.3.1.30 | 766159.3.4419_1.peg | -
2-keto-4-methylthiobutyrate transamination | 2-keto-4-methylthiobutyrate + L-glutamate → 2-Oxoglutarate + L-methionine | cytosol | 2.6.1.5, 2.6.1.57 | SF293071_RS17435 | -
L-Serine Ammonia-Lyase Ec:4.3.1.17 | L-serine → Ammonium + Pyruvate | cytosol | 4.3.1.17 | (SF293071_RS13220 or SF293071_RS07020 or SF293071_RS05535) and (SF293071_RS05535 or SF293071_RS07020 or SF293071_RS13220) | -

Genes: SF293071_RS03520, SF293071_RS19035, SF293071_RS05975, 766159.3.2904_5.peg, 766159.3.2914_7.peg, SF293071_RS08495, 766159.3.3531_18.peg, 766159.3.3973.peg, SF293071_RS06470, 766159.3.4013.peg, 766159.3.3964.peg, SF293071_RS00760, 766159.3.4134_18.peg, SF293071_RS07175, SF293071_RS07495, 766159.3.4419_1.peg, SF293071_RS04045, SF293071_RS17435, SF293071_RS13220, SF293071_RS07020, SF293071_RS05535

Subsystem: Methionine and cysteine metabolism